AGORA2 Pseudomonas aeruginosa PGPR2: Vitamin B6 metabolism
Organism: Pseudomonas aeruginosa PGPR2
14 reactions and 14 genes.
Reactions are grouped by the subsystem they have in other AGORA2 strains.

1. Erythrose 4-phosphate dehydrogenase, EC 1.2.1.72
   D-Erythrose 4-phosphate + H2O + NAD+ <=> 4-Phospho-D-erythronate + 2 H+ + NADH  (cytoplasm)
   Genes: 1328315.3.1835.peg or 1328315.3.6067.peg

2. Erythronate 4-phosphate (4per) dehydrogenase, EC 1.1.1.290
   4-Phospho-D-erythronate + NAD+ <=> H+ + NADH + 2-Oxo-3-hydroxy-4-phosphobutanoate  (cytoplasm)
   Genes: 1328315.3.4047_3.peg or 1328315.3.5287_4.peg

3. O-Phospho-4-hydroxy-L-threonine:2-oxoglutarate aminotransferase, EC 2.6.1.52
   L-glutamate + 2-Oxo-3-hydroxy-4-phosphobutanoate <=> 2-Oxoglutarate + O-Phospho-4-hydroxy-L-threonine  (cytoplasm)
   Genes: 1328315.3.1866.peg

4. 4-Hydroxy-L-threonine synthase, EC 4.2.3.1
   H2O + O-Phospho-4-hydroxy-L-threonine => 4-Hydroxy-L-threonine + phosphate  (cytoplasm)
   Genes: PGPR2_07970

5. NAD-dependent threonine 4-phosphate dehydrogenase, EC 1.1.1.262
   NAD+ + O-Phospho-4-hydroxy-L-threonine <=> 2-Amino-3-oxo-4-phosphonooxybutyrate + H+ + NADH  (cytoplasm)
   Genes: 1328315.3.3128_6.peg or 1328315.3.656_6.peg

6. pyridoxine 5-phosphate synthase, EC 2.6.99.2
   3-Amino-2-oxopropyl phosphate + 1-deoxy-D-xylulose 5-phosphate => 2 H2O + H+ + Pyridoxine 5-phosphate + phosphate  (cytoplasm)
   Genes: 1328315.3.4698.peg

7. Pyridoxine 5-Phosphate Oxidase, EC 1.4.3.5
   O2 + Pyridoxine 5-phosphate => Hydrogen peroxide + Pyridoxal 5-phosphate  (cytoplasm)
   Genes: 1328315.3.4401.peg

8. pyridoxine 5-phosphate oxidase (anaerboic, EC 1.4.3.5
   NAD+ + Pyridoxine 5-phosphate => H+ + NADH + Pyridoxal 5-phosphate  (cytoplasm)

9. Pyridoxine biosynthesis glutamine amidotransferase, EC 2.4.2.-
   Glyceraldehyde 3-phosphate + L-glutamine + D-ribulose 5-phosphate(2-) => L-glutamate + 3 H2O + H+ + phosphate + Pyridoxal 5-phosphate  (cytoplasm)

10. Pyridoxamine Kinase, EC 2.7.1.35
   ATP + Pyridoxamine => ADP + H+ + Pyridoxamine 5-phosphate  (cytoplasm)
   Genes: PGPR2_31485

11. Pyridoxamine 5-Phosphate Oxidase, EC 1.4.3.5
   H2O + O2 + Pyridoxamine 5-phosphate => Hydrogen peroxide + Ammonium + Pyridoxal 5-phosphate  (cytoplasm)
   Genes: PGPR2_22605

12. Pyridoxine Kinase, EC 2.7.1.35
   ATP + Pyridoxine => ADP + H+ + Pyridoxine 5-phosphate  (cytoplasm)
   Genes: PGPR2_31485

13. Pyridoxine:Oxygen Oxidoreductase (Deaminating) irreversible
   O2 + Pyridoxine => Hydrogen peroxide + Pyridoxal  (cytoplasm)
   Genes: PGPR2_08100

14. Pyridoxal Kinase, EC 2.7.1.35
   ATP + Pyridoxal => ADP + H+ + Pyridoxal 5-phosphate  (cytoplasm)
   Genes: 1328315.3.6335_11.peg